vitamin K-epoxide cycle in Roseicyclus elongatus
Subsystem of Roseibacterium-elongatum (paromita98/RECONSTRUCTION-OF-GENOME-SCALE-METABOLIC-MODEL), a genome-scale metabolic model of Roseicyclus elongatus. It holds 10 reactions and 1 gene.

1. quinone reductase, EC 1.6.5.2
   H+ + NADH + Menaquinone 7 -> NAD + mql7  (cytosol)
   Genes: NZ_CP004372_1_1265616_1266212

2. NADH:quinone oxidoreductase, EC 1.6.5.2
   H+ + NADH + Chinone -> NAD + Quinol  (cytosol)
   Genes: NZ_CP004372_1_1265616_1266212

3. quinone reductase, EC 1.6.5.2
   H+ + NADH + 2-Demethylmenaquinone 8 -> NAD + 2-Demethylmenaquinol 8  (cytosol)
   Genes: NZ_CP004372_1_1265616_1266212

4. quinone reductase, EC 1.6.5.2
   H+ + NADPH + Ubiquinone-8 -> NADP + Ubiquinol-8  (cytosol)
   Genes: NZ_CP004372_1_1265616_1266212

5. quinone reductase, EC 1.6.5.2
   H+ + NADPH + 2-Demethylmenaquinone 8 -> NADP + 2-Demethylmenaquinol 8  (cytosol)
   Genes: NZ_CP004372_1_1265616_1266212

6. quinone reductase, EC 1.6.5.2
   H+ + NADPH + Menaquinone6 -> NADP + Menaquinol6  (cytosol)
   Genes: NZ_CP004372_1_1265616_1266212

7. quinone reductase, EC 1.6.5.2
   H+ + NADPH + 2-demethylmenaquinone-6 -> NADP + 2-[(2E,6E,10E,14E,18E)-3,7,11,15,19,23-hexamethyltetracosa-2,6,10,14,18,22-hexaen-1-yl]naphthalene-1,4-diol  (cytosol)
   Genes: NZ_CP004372_1_1265616_1266212

8. quinone reductase, EC 1.6.5.2
   H+ + NADH + 2-demethylmenaquinone-6 -> NAD + 2-[(2E,6E,10E,14E,18E)-3,7,11,15,19,23-hexamethyltetracosa-2,6,10,14,18,22-hexaen-1-yl]naphthalene-1,4-diol  (cytosol)
   Genes: NZ_CP004372_1_1265616_1266212

9. quinone reductase, EC 1.6.5.2
   H+ + NADH + Menaquinone6 -> NAD + Menaquinol6  (cytosol)
   Genes: NZ_CP004372_1_1265616_1266212

10. quinone reductase, EC 1.6.5.2
   H+ + NADH + Ubiquinone-8 -> NAD + Ubiquinol-8  (cytosol)
   Genes: NZ_CP004372_1_1265616_1266212